451.12 (emmamglass/PATHGENN): Exchange and demand reactions
Organism: Legionella micdadei
45 reactions.

Boundary reactions, cytosol, leaves the system: Biomass.

Boundary reactions, extracellular, both ways: Folate; K+; L-Phenylalanine; Malonate; Riboflavin; Mn2+; Oxaloacetate; L-Cysteine; Cl-; BIOT; L-Histidine; Fe2+; L-Valine; Adenosine; L-Leucine; Phosphate; L-Tyrosine; Citrulline; Co2+; Mg; PAN; Thiamin; Na+; Pyridoxol; L-Methionine; Citrate; Ca2+; H+; H2O; D-glucose-6-phosphate; L-Alanine; L-Arginine; L-Asparagine; L-Aspartate; L-Glutamine; L-Glutamate; Glycine; L-Isoleucine; L-Lysine; L-Proline; L-Serine; L-Threonine; L-Tryptophan; D-Glucose.